ergosterol biosynthesis I in an organism or community that the file does not name
Subsystem of C_acetobutylicum (DriesClose/Validation-PaRMMoSaHN), a genome-scale metabolic model of an organism or community that the file does not name. It holds 3 reactions and 2 genes.

1. S-Adenosyl-L-methionine:zymosterol C-methyltransferase, EC 2.1.1.41
   S-Adenosyl-L-methionine + Zymosterol => H+ + S-Adenosyl-homocysteine + Fecosterol  (cytosol)
   Genes: BCPNCO_04645

2. ergosterol:NADP+ Delta24(24(1))-oxidoreductase, EC 1.3.1.71
   H+ + NADPH + 5,7,22,24(28)-Ergostatetraenol => NADP + Ergosterol  (cytosol)
   Genes: BCPNCO_05510

3. rxn07312, EC 2.1.1.41
   S-Adenosyl-L-methionine + Cycloartenol => H+ + S-Adenosyl-homocysteine + 24-Methylenecycloartanol  (cytosol)
   Genes: BCPNCO_04645

Genes: BCPNCO_04645, BCPNCO_05510